Metabolite Repair in Achromobacter xylosoxidans
Subsystem of Achromobacter xylosoxidans GCA_014490035.1 (cristalzucsd/Achromobacter_xylosoxidans), a genome-scale metabolic model of Achromobacter xylosoxidans. It holds 8 reactions and 2 genes.
The model file names no subsystems; reactions are grouped by the subsystem or pathway that their identifiers have in BiGG, VMH, KEGG or MetaCyc, so a group may be only a fragment of its pathway.

- H2O + NADH => (R)-NADHX in the cytoplasm. NADH hydratase, encoded by G_QNP87217__46__1 [QNP87217.1].
- Adenosine 5'-(3-{5-[(2S)-5-carbamoyl-2-hydroxy-3,4-dihydropyridin-1-yl]-5-deoxy-?-D-ribofuranosyl} dihydrogen diphosphate) <=> (R)-NADHX in the cytoplasm. NADHX epimerase, encoded by G_QNP86313__46__1 [QNP86313.1].
- H2O + NADPH => (R)-NADPHX in the cytoplasm. NADPH hydratase, encoded by G_QNP87217__46__1 [QNP87217.1].
- (R)-NADPHX <=> (S)-NADPHX in the cytoplasm. NADPHX epimerase, encoded by G_QNP86313__46__1 [QNP86313.1].
- ADP + (S)-NADPHX => H+ + Phosphate + NADPH + AMP in the cytoplasm. NADPHX dehydratase, encoded by G_QNP86313__46__1 [QNP86313.1].
- H2O + NADPH => (S)-NADPHX in the cytoplasm. NADPH hydratase, encoded by G_QNP87217__46__1 [QNP87217.1].
- H2O + NADH => Adenosine 5'-(3-{5-[(2S)-5-carbamoyl-2-hydroxy-3,4-dihydropyridin-1-yl]-5-deoxy-?-D-ribofuranosyl} dihydrogen diphosphate) in the cytoplasm. NADH hydratase, encoded by G_QNP87217__46__1 [QNP87217.1].
- ADP + Adenosine 5'-(3-{5-[(2S)-5-carbamoyl-2-hydroxy-3,4-dihydropyridin-1-yl]-5-deoxy-?-D-ribofuranosyl} dihydrogen diphosphate) => H+ + Phosphate + NADH + AMP in the cytoplasm. NADHX dehydratase, encoded by G_QNP86313__46__1 [QNP86313.1].